Organism: Saccharomyces cerevisiae S288C
Source: YMDB

Reactions of these enzymes among the pathway's metabolites:
1. PA(10:0/15:0) + Hydrogen Ion + Cytidine triphosphate => Pyrophosphate + CDP-DG(10:0/15:0); enzyme: Phosphatidate cytidylyltransferase (CDS1), Phosphatidate cytidylyltransferase, mitochondrial (TAM41)
2. CDP-DG(10:0/15:0) + Glycerol 3-phosphate => PGP(16:0/16:0) + Hydrogen Ion + Cytidine monophosphate; enzyme: CDP-diacylglycerol--glycerol-3-phosphate 3-phosphatidyltransferase (PGS1)
3. PGP(16:0/16:0) + water => phosphate + PG(16:0/16:0); enzyme: Phosphatidylglycerophosphatase GEP4, mitochondrial (GEP4)
4. PG(16:0/16:0) + CDP-DG(15:1(9Z)/24:1(9Z)) => Cytidine monophosphate + Hydrogen Ion + CL(10:0/15:0/15:1(9Z)/24:1(9Z)); enzyme: Cardiolipin synthase (CRD1)
5. CL(10:0/15:0/15:1(9Z)/24:1(9Z)) => 1-MLCL(0:0/10:0/15:0/15:1(9Z)); enzyme: Cld1p (N1P9W4)
6. 2-MLCL(10:0/15:0/15:1(9Z)/0:0) => CL(10:0/15:0/15:1(9Z)/24:1(9Z)); enzyme: Taz1p (N1NWI7)

Proteins:
Probable 1-acyl-sn-glycerol-3-phosphate acyltransferase (SLC1, YDL052C, P33333); Glycerol-3-phosphate O-acyltransferase 1 (GPT1, YBL011W, P32784); Glycerol-3-phosphate O-acyltransferase 2 (GPT2, YKR067W, P36148); Lysophospholipid acyltransferase (ALE1, YOR175C, Q08548); CDP-diacylglycerol--glycerol-3-phosphate 3-phosphatidyltransferase (PGS1, YCL004W, P25578); Phosphatidate cytidylyltransferase (CDS1, YBR029C, P38221); Cardiolipin synthase (CRD1, YDL142C, Q07560); Lipase 5 (TGL5, YOR081C, Q12043); Lipase 4 (TGL4, YKR089C, P36165); Phosphatidylglycerophosphatase GEP4, mitochondrial (GEP4, YHR100C, P38812); Taz1p (N1NWI7); Cld1p (N1P9W4); Mitochondrial distribution and morphology protein 35 (MDM35, YKL053C-A, O60200); Mitochondrial distribution and morphology protein 10 (MDM10, YAL010C, P18409); Maintenance of mitochondrial morphology protein 1 (MMM1, YLL006W, P41800); Mitochondrial distribution and morphology protein 34 (MDM34, YGL219C, P53083); Phosphatidate cytidylyltransferase, mitochondrial (TAM41, YGR046W, P53230); Protein UPS1, mitochondrial (UPS1, YLR193C, Q05776); Lysophosphatidic acid:oleoyl-CoA acyltransferase 1 (LOA1, YPR139C, Q06508); Mitochondrial distribution and morphology protein 12 (MDM12, YOL009C, Q92328)

Metabolites:
Coenzyme A; Glycerol 3-phosphate; Pyrophosphate; LPA(16:0/0:0); Cytidine triphosphate; Palmityl-CoA; Dihydroxyacetone phosphate; Cytidine monophosphate; NADPH; NADP; hexadec-2-enoyl-CoA; palmitoyl-CoA; hydron; water; phosphate; PA(16:0/16:1(9Z)); CL(10:0/15:0/15:1(9Z)/24:1(9Z)); 1-MLCL(0:0/10:0/15:0/15:1(9Z)); 2-MLCL(10:0/15:0/15:1(9Z)/0:0); CDP-DG(10:0/15:0); CDP-DG(15:1(9Z)/24:1(9Z)); PA(10:0/15:0); PGP(16:0/16:0); PG(16:0/16:0); Glycerone phosphate

Pathway: Cardiolipin Biosynthesis CL(10:0/15:0/15:1(9Z)/24:1(9Z)) (PW004794)